Path2Models BMID000000142173: Fatty acid elongation
Organism: Riemerella anatipestifer RA-CH-2
8 reactions and 4 genes.
The model assigns no subsystems; reactions are grouped by the KEGG pathway of their KEGG reaction, so a group may be only a fragment of its pathway. Arrows are two-way because the pipeline did not curate directions.

- CoA + 3-oxohexanoyl-CoA <=> acetyl-CoA(4-) + butanoyl-CoA in the intracellular. butanoyl-CoA:acetyl-CoA C-butanoyltransferase (EC 2.3.1.155, 2.3.1.16, 2.3.1.9), encoded by G148_0925. KEGG R01177.
- H(+) + NADH(2-) + 3-oxohexanoyl-CoA <=> (S)-3-hydroxyhexanoyl-CoA + NAD(+) in the intracellular. (S)-hydroxyhexanoyl-CoA:NAD+ oxidoreductase (EC 1.1.1.211, 1.1.1.35), encoded by G148_1568. KEGG R04748.
- H(+) + NADH(2-) + 3-oxooctanoyl-CoA <=> (S)-3-hydroxyoctanoyl-CoA + NAD(+) in the intracellular. (S)-hydroxyoctanoyl-CoA:NAD+ oxidoreductase (EC 1.1.1.211, 1.1.1.35), encoded by G148_1568. KEGG R04745.
- H(+) + NADH(2-) + 3-oxodecanoyl-CoA <=> (S)-3-hydroxydecanoyl-CoA + NAD(+) in the intracellular. (S)-hydroxydecanoyl-CoA:NAD+ oxidoreductase (EC 1.1.1.211, 1.1.1.35), encoded by G148_1568. KEGG R04743.
- H(+) + NADH(2-) + 3-oxolauroyl-CoA <=> (S)-3-hydroxylauroyl-CoA + NAD(+) in the intracellular. (S)-3-hydroxydodecanoyl-CoA:NAD+ oxidoreductase (EC 1.1.1.211, 1.1.1.35), encoded by G148_1568. KEGG R04741.
- H(+) + NADH(2-) + 3-oxotetradecanoyl-CoA <=> (S)-3-hydroxytetradecanoyl-CoA + NAD(+) in the intracellular. (S)-3-Hydroxytetradecanoyl-CoA:NAD+ oxidoreductase (EC 1.1.1.211, 1.1.1.35), encoded by G148_1568. KEGG R04739.
- H(+) + NADH(2-) + 3-oxopalmitoyl-CoA(4-) <=> NAD(+) + (S)-3-hydroxypalmitoyl-CoA in the intracellular. (S)-3-Hydroxyhexadecanoyl-CoA:NAD+ oxidoreductase (EC 1.1.1.211, 1.1.1.35), encoded by G148_1568. KEGG R04737.
- H2O + palmitoyl-CoA <=> H(+) + palmitate + CoA in the intracellular. Palmitoyl-CoA hydrolase (EC 3.1.2.2, 3.1.2.22), encoded by G148_0976 or G148_1222. KEGG R01274.

Genes: G148_0925, G148_1568, G148_0976, G148_1222